Cardiolipin Biosynthesis CL(13:0/15:0/i-16:0/21:0) (SMP0666817)

Organism: Rattus norvegicus
Category: Metabolite Pathway / Metabolic
Propagated by homology from SMP0226103

Description
Cardiolipin (CL) is an important component of the inner mitochondrial membrane where it constitutes about 20% of the total lipid composition. It is essential for the optimal function of numerous enzymes that are involved in mitochondrial energy metabolism (Wikipedia). Cardiolipin biosynthesis occurs mainly in the mitochondria, but there also exists an alternative synthesis route for CDP-diacylglycerol that takes place in the endoplasmic reticulum. This second route may supplement this pathway. All membrane-localized enzymes are coloured dark green in the image. First, dihydroxyacetone phosphate (or glycerone phosphate) from glycolysis is used by the cytosolic enzyme glycerol-3-phosphate dehydrogenase [NAD(+)] to synthesize sn-glycerol 3-phosphate. Second, the mitochondrial outer membrane enzyme glycerol-3-phosphate acyltransferase esterifies an acyl-group to the sn-1 position of sn-glycerol 3-phosphate to form 1-acyl-sn-glycerol 3-phosphate (lysophosphatidic acid or LPA). Third, the enzyme 1-acyl-sn-glycerol-3-phosphate acyltransferase converts LPA into phosphatidic acid (PA or 1,2-diacyl-sn-glycerol 3-phosphate) by esterifying an acyl-group to the sn-2 position of the glycerol backbone. PA is then transferred to the inner mitochondrial membrane to continue cardiolipin synthesis. Fourth, magnesium-dependent phosphatidate cytidylyltransferase catalyzes the conversion of PA into CDP-diacylglycerol. Fifth, CDP-diacylglycerol--glycerol-3-phosphate 3-phosphatidyltransferase synthesizes phosphatidylglycerophosphate (PGP). Sixth, phosphatidylglycerophosphatase and protein-tyrosine phosphatase dephosphorylates PGP to form phosphatidylglycerol (PG). Last, cardiolipin synthase catalyzes the synthesis of cardiolipin by transferring a phosphatidyl group from a second CDP-diacylglycerol to PG. It requires a divalent metal cation cofactor.

References
PMID 15057822, PMID 22673903, PMID 15489334, PMID 15632090